Carbohydrate Metabolism in Lactobacillus jensenii
Subsystem of GEM_coregene_L_jensenii_in_MRS (Wannesvb/2025_GEMS_syncom_vagina), a genome-scale metabolic model of Lactobacillus jensenii. It holds 5 reactions and 4 genes.
The model file names no subsystems; reactions are grouped by the subsystem or pathway that their identifiers have in BiGG, VMH, KEGG or MetaCyc, so a group may be only a fragment of its pathway.

- H2O + Lactose-6-phosphate <=> D-Galactose 6-phosphate + Beta-D-Glucose in the cytosol. 6-phospho-beta-galactosidase, encoded by GCF_007785915_1_ASM778591v1_protein_faa_WP_006584679_1.
- D-Glucose <=> Beta-D-Glucose in the cytosol. Alpha-D-Glucose 1-epimerase, no gene assigned.
- N-Acetyl-D-mannosamine + ATP => N-Acetyl-D-mannosamine 6-phosphate + ADP + H+ in the cytosol. N-acetyl-D-mannosamine kinase, encoded by GCF_001436455_1_ASM143645v1_protein_faa_WP_006584994_1.
- 2-Phosphoglycolate + H2O => Glycolate + Phosphate in the cytosol. Phosphoglycolate phosphatase, encoded by GCF_001012665_1_IM18_1v1_protein_faa_WP_006588246_1.
- ATP + D-Ribose => ADP + Alpha-D-Ribose 5-phosphate + H+ in the cytosol. Ribokinase reversible, encoded by GCF_027155805_1_ASM2715580v1_protein_faa_WP_006585050_1.